benzimidazolyl adenosylcobamide biosynthesis from adenosylcobinamide-GDP in an organism or community that the file does not name
Subsystem of filtered-Reactions.tbl (DriesClose/Validation-PaRMMoSaHN), a genome-scale metabolic model of an organism or community that the file does not name. It holds 4 reactions and 2 genes.

1. Nicotinate-nucleotide:dimethylbenzimidazole phospho-D-ribosyltransferase (rxn02897_c0), EC 2.4.2.21
   Nicotinate ribonucleotide + Dimethylbenzimidazole <=> H+ + Niacin + alpha-Ribazole 5'-phosphate  (cytosol)
   Genes: BPNJPA_05180

2. Adenosylcobalamin 5'-phosphate synthase (rxn03538_c0), EC 2.7.8.26
   alpha-Ribazole + Adenosylcobinamide-GDP <=> H+ + GMP + Calomide  (cytosol)
   Genes: BPNJPA_05185

3. Nicotinate-nucleotide 5-hydroxybenzimidazole phosphoribosyltransferase (rxn10582_c0), EC 2.4.2.21
   Nicotinate ribonucleotide + 5-hydroxybenzimidazole => H+ + Niacin + N1-(5-Phospho-alpha-D-ribosyl)-5-hydroxybenzimidazole  (cytosol)
   Genes: BPNJPA_05180

4. adenosylcobinamide-GDP ribazoletransferase (rxn46006_c0), EC 2.7.8.26
   Adenosylcobinamide-GDP + N1-(5-Phospho-alpha-D-ribosyl)-5-hydroxybenzimidazole => H+ + GMP + Coalpha-[alpha-(5-hydroxybenzimidazolyl)]-Cobeta-adenosylcobamide 5'-phosphate  (cytosol)
   Genes: BPNJPA_05185